Histidine metabolism - Staphylococcus aureus subsp. aureus MSSA476 (MSSA)
KEGG pathway sas00340
Organism: Staphylococcus aureus subsp. aureus MSSA476 (MSSA) (Prokaryotes > Bacteria > Bacilli > Staphylococcus)
Derived from the reference map by orthology, which does not show that the pathway is active here.
Class: Metabolism > Amino acid metabolism

Histidine degradation, histidine => N-formiminoglutamate => glutamate (module M00045, complete in this genome):
1. L-Histidine => Urocanate. L-Histidine <=> Urocanate + Ammonia (R01168, EC 4.3.1.3). Catalysed by histidine ammonia-lyase: SAS0008.
2. Urocanate => 4-Imidazolone-5-propanoate. 4-Imidazolone-5-propanoate <=> Urocanate + H2O (R02914, EC 4.2.1.49). Catalysed by urocanate hydratase: SAS2224.
3. 4-Imidazolone-5-propanoate => N-Formimino-L-glutamate. 4-Imidazolone-5-propanoate + H2O <=> N-Formimino-L-glutamate (R02288, EC 3.5.2.7). Catalysed by imidazolonepropionase: SAS2223.
4. N-Formimino-L-glutamate => N-Formyl-L-glutamate. Reaction R02286. No gene is listed for this step.
5. N-Formyl-L-glutamate => L-Glutamate. Reaction R00525. No gene is listed for this step.
  Alternative to steps 4-5: N-Formimino-L-glutamate => L-Glutamate. N-Formimino-L-glutamate + H2O <=> L-Glutamate + Formamide (R02285, EC 3.5.3.8). Catalysed by formiminoglutamase: SAS2226.

Histidine biosynthesis, PRPP => histidine (module M00026, partly present):
1. 5-Phospho-alpha-D-ribose 1-diphosphate <=> 1-(5-Phospho-D-ribosyl)-ATP. 1-(5-Phospho-D-ribosyl)-ATP + Diphosphate <=> ATP + 5-Phospho-alpha-D-ribose 1-diphosphate (R01071, EC 2.4.2.17). Catalysed by ATP phosphoribosyltransferase: SAS2564.
2. 1-(5-Phospho-D-ribosyl)-ATP => Phosphoribosyl-AMP. 1-(5-Phospho-D-ribosyl)-ATP + H2O <=> Phosphoribosyl-AMP + Diphosphate (R04035, EC 3.6.1.31). Catalysed by phosphoribosyl-AMP cyclohydrolase / phosphoribosyl-ATP pyrophosphohydrolase: SAS2557.
3. Phosphoribosyl-AMP => 5-(5-Phospho-D-ribosylaminoformimino)-1-(5-phosphoribosyl)-imidazole-4-carboxamide. Phosphoribosyl-AMP + H2O <=> 5-(5-Phospho-D-ribosylaminoformimino)-1-(5-phosphoribosyl)-imidazole-4-carboxamide (R04037, EC 3.5.4.19). Catalysed by phosphoribosyl-AMP cyclohydrolase / phosphoribosyl-ATP pyrophosphohydrolase: SAS2557.
4. 5-(5-Phospho-D-ribosylaminoformimino)-1-(5-phosphoribosyl)-imidazole-4-carboxamide <=> N-(5'-Phospho-D-1'-ribulosylformimino)-5-amino-1-(5''-phospho-D-ribosyl)-4-imidazolecarboxamide (R04640, EC 5.3.1.16). Catalysed by phosphoribosylformimino-5-aminoimidazole carboxamide ribotide isomerase: SAS2559.
5. N-(5'-Phospho-D-1'-ribulosylformimino)-5-amino-1-(5''-phospho-D-ribosyl)-4-imidazolecarboxamide => D-erythro-1-(Imidazol-4-yl)glycerol 3-phosphate. N-(5'-Phospho-D-1'-ribulosylformimino)-5-amino-1-(5''-phospho-D-ribosyl)-4-imidazolecarboxamide + L-Glutamine <=> D-erythro-1-(Imidazol-4-yl)glycerol 3-phosphate + 1-(5'-Phosphoribosyl)-5-amino-4-imidazolecarboxamide + L-Glutamate (R04558, EC 4.3.2.10). Catalysed by imidazole glycerol-phosphate synthase subunit HisF: SAS2558; imidazole glycerol-phosphate synthase subunit HisH: SAS2560.
6. D-erythro-1-(Imidazol-4-yl)glycerol 3-phosphate => 3-(Imidazol-4-yl)-2-oxopropyl phosphate. D-erythro-1-(Imidazol-4-yl)glycerol 3-phosphate <=> 3-(Imidazol-4-yl)-2-oxopropyl phosphate + H2O (R03457, EC 4.2.1.19). Catalysed by imidazoleglycerol-phosphate dehydratase: SAS2561.
7. 3-(Imidazol-4-yl)-2-oxopropyl phosphate <=> L-Histidinol phosphate. L-Histidinol phosphate + 2-Oxoglutarate <=> 3-(Imidazol-4-yl)-2-oxopropyl phosphate + L-Glutamate (R03243, EC 2.6.1.9). Catalysed by histidinol-phosphate aminotransferase: SAS0689, SAS2562.
8. L-Histidinol phosphate => L-Histidinol. Reaction R03013. No gene is listed for this step.
9. L-Histidinol => L-Histidinal. L-Histidinol + NAD+ <=> L-Histidinal + NADH + H+ (R03012, EC 1.1.1.23). Catalysed by histidinol dehydrogenase: SAS2563.
10. L-Histidinal => L-Histidine. L-Histidinal + H2O + NAD+ <=> L-Histidine + NADH + H+ (R01163, EC 1.1.1.23). Catalysed by histidinol dehydrogenase: SAS2563.

Further reactions:
  Imidazole-4-acetaldehyde => Imidazole-4-acetate. Imidazole-4-acetaldehyde + NAD+ + H2O <=> Imidazole-4-acetate + NADH + H+ (R04065, EC 1.2.1.3). Catalysed by aldehyde dehydrogenase (NAD+): SAS0142, SAS2025.

Modules complete in this genome:
  Histidine degradation, histidine => N-formiminoglutamate => glutamate (M00045)
